Pathway: Fatty acid metabolism - Pyrococcus abyssi
KEGG pathway pab01212
Organism: Pyrococcus abyssi (Prokaryotes > Archaea > Methanobacteriota > Pyrococcus)
Projected from a reference pathway through KEGG orthologs, so not all of it need apply to this organism.
Class: Pathway map

Reactions:
  Acetoacetyl-[acp] => (3R)-3-Hydroxybutanoyl-[acyl-carrier protein]. (3R)-3-Hydroxybutanoyl-[acyl-carrier protein] + NADP+ <=> Acetoacetyl-[acp] + NADPH + H+ (R04533, EC 1.1.1.100). Catalysed by 3-oxoacyl-[acyl-carrier protein] reductase: fabG (PAB1085), PAB2177.
  3-Oxohexanoyl-[acp] => (3R)-3-Hydroxyhexanoyl-[acyl-carrier protein]. (3R)-3-Hydroxyhexanoyl-[acyl-carrier protein] + NADP+ <=> 3-Oxohexanoyl-[acp] + NADPH + H+ (R04953, EC 1.1.1.100). Catalysed by 3-oxoacyl-[acyl-carrier protein] reductase: fabG, PAB2177.
  3-Oxooctanoyl-[acp] => (3R)-3-Hydroxyoctanoyl-[acyl-carrier protein]. (3R)-3-Hydroxyoctanoyl-[acyl-carrier protein] + NADP+ <=> 3-Oxooctanoyl-[acp] + NADPH + H+ (R04536, EC 1.1.1.100). Catalysed by 3-oxoacyl-[acyl-carrier protein] reductase: fabG, PAB2177.
  3-Oxodecanoyl-[acp] => (3R)-3-Hydroxydecanoyl-[acyl-carrier protein]. (3R)-3-Hydroxydecanoyl-[acyl-carrier protein] + NADP+ <=> 3-Oxodecanoyl-[acp] + NADPH (R04534, EC 1.1.1.100). Catalysed by 3-oxoacyl-[acyl-carrier protein] reductase: fabG, PAB2177.
  3-Oxododecanoyl-[acp] => (3R)-3-Hydroxydodecanoyl-[acyl-carrier protein]. (3R)-3-Hydroxydodecanoyl-[acyl-carrier protein] + NADP+ <=> 3-Oxododecanoyl-[acp] + NADPH + H+ (R04964, EC 1.1.1.100). Catalysed by 3-oxoacyl-[acyl-carrier protein] reductase: fabG, PAB2177.
  3-Oxotetradecanoyl-[acp] => (3R)-3-Hydroxytetradecanoyl-[acyl-carrier protein]. (3R)-3-Hydroxytetradecanoyl-[acyl-carrier protein] + NADP+ <=> 3-Oxotetradecanoyl-[acp] + NADPH + H+ (R04566, EC 1.1.1.100). Catalysed by 3-oxoacyl-[acyl-carrier protein] reductase: fabG, PAB2177.
  3-Oxohexadecanoyl-[acp] => (3R)-3-Hydroxypalmitoyl-[acyl-carrier protein]. (3R)-3-Hydroxypalmitoyl-[acyl-carrier protein] + NADP+ <=> 3-Oxohexadecanoyl-[acp] + NADPH + H+ (R04543, EC 1.1.1.100). Catalysed by 3-oxoacyl-[acyl-carrier protein] reductase: fabG, PAB2177.
  3-Oxohexanoyl-CoA <=> Butanoyl-CoA + Acetyl-CoA. Acetyl-CoA + Butanoyl-CoA <=> CoA + 3-Oxohexanoyl-CoA (R01177, EC 2.3.1.9). Catalysed by acetyl-CoA C-acetyltransferase: acaB (PAB0907).
  Acetoacetyl-CoA <=> Acetyl-CoA. 2 Acetyl-CoA <=> CoA + Acetoacetyl-CoA (R00238, EC 2.3.1.9). Catalysed by acetyl-CoA C-acetyltransferase: acaB.
  3-Oxostearoyl-[acp] => (3R)-3-Hydroxyoctadecanoyl-[acyl-carrier protein]. 3-Oxostearoyl-[acp] + NADPH + H+ <=> (3R)-3-Hydroxyoctadecanoyl-[acyl-carrier protein] + NADP+ (R07763, EC 1.1.1.100). Catalysed by 3-oxoacyl-[acyl-carrier protein] reductase: fabG, PAB2177.
